Fatty acid elongation in Paenibacillus stellifer
Subsystem of KBase model GCF_000758685.1, a genome-scale metabolic model of Paenibacillus stellifer. It holds 12 reactions and 2 genes.
The model file names no subsystems; reactions are grouped by the subsystem or pathway that their identifiers have in BiGG, VMH, KEGG or MetaCyc, so a group may be only a fragment of its pathway.

1. (S)-3-Hydroxyhexadecanoyl-CoA:NAD+ oxidoreductase, EC 1.1.1.211, 1.1.1.35
   NAD + (S)-3-Hydroxyhexadecanoyl-CoA <=> NADH + H+ + 3-Oxopalmitoyl-CoA  (cytosol)
   Genes: PSTEL_RS16585

2. myristoyl-CoA:acetylCoA C-myristoyltransferase, EC 2.3.1.155, 2.3.1.16
   Acetyl-CoA + Myristoyl-CoA <=> CoA + 3-Oxopalmitoyl-CoA  (cytosol)
   Genes: PSTEL_RS13300

3. Hexanoyl-CoA:acetyl-CoA C-acyltransferase, EC 2.3.1.16
   Acetyl-CoA + Hexanoyl-CoA <=> CoA + 3-Oxooctanoyl-CoA  (cytosol)
   Genes: PSTEL_RS13300

4. (S)-Hydroxyoctanoyl-CoA:NAD+ oxidoreductase, EC 1.1.1.211, 1.1.1.35
   NAD + (S)-Hydroxyoctanoyl-CoA <=> NADH + H+ + 3-Oxooctanoyl-CoA  (cytosol)
   Genes: PSTEL_RS16585

5. (S)-3-Hydroxytetradecanoyl-CoA:NAD+ oxidoreductase, EC 1.1.1.211, 1.1.1.35
   NAD + (S)-3-Hydroxytetradecanoyl-CoA <=> NADH + H+ + 3-Oxotetradecanoyl-CoA  (cytosol)
   Genes: PSTEL_RS16585

6. Lauroyl-CoA:acetyl-CoA C-acyltransferase, EC 2.3.1.16
   Acetyl-CoA + Lauroyl-CoA <=> CoA + 3-Oxotetradecanoyl-CoA  (cytosol)
   Genes: PSTEL_RS13300

7. (S)-Hydroxydecanoyl-CoA:NAD+ oxidoreductase, EC 1.1.1.211, 1.1.1.35
   NAD + (S)-Hydroxydecanoyl-CoA <=> NADH + H+ + 3-Oxodecanoyl-CoA  (cytosol)
   Genes: PSTEL_RS16585

8. Octanoyl-CoA:acetyl-CoA C-acyltransferase, EC 2.3.1.16
   Acetyl-CoA + Octanoyl-CoA <=> CoA + 3-Oxodecanoyl-CoA  (cytosol)
   Genes: PSTEL_RS13300

9. Decanoyl-CoA:acetyl-CoA C-acyltransferase, EC 2.3.1.16
   Acetyl-CoA + Decanoyl-CoA <=> CoA + 3-Oxododecanoyl-CoA  (cytosol)
   Genes: PSTEL_RS13300

10. (S)-3-Hydroxydodecanoyl-CoA:NAD+ oxidoreductase, EC 1.1.1.211, 1.1.1.35
   NAD + (S)-3-Hydroxydodecanoyl-CoA <=> NADH + H+ + 3-Oxododecanoyl-CoA  (cytosol)
   Genes: PSTEL_RS16585

11. (S)-Hydroxyhexanoyl-CoA:NAD+ oxidoreductase, EC 1.1.1.211, 1.1.1.35
   NAD + (S)-Hydroxyhexanoyl-CoA <=> NADH + H+ + 3-Oxohexanoyl-CoA  (cytosol)
   Genes: PSTEL_RS16585

12. butanoyl-CoA:acetyl-CoA C-butanoyltransferase, EC 2.3.1.16, 2.3.1.9
   Acetyl-CoA + Butyryl-CoA <=> CoA + 3-Oxohexanoyl-CoA  (cytosol)
   Genes: PSTEL_RS13300 or PSTEL_RS13300

Genes: PSTEL_RS16585, PSTEL_RS13300